Citrate cycle (TCA cycle) in Firmicutes bacterium CAG:124
Subsystem of 1263002.0 (lanl/friendlyNets), a genome-scale metabolic model of Firmicutes bacterium CAG:124. It holds 9 reactions and 12 genes.
The model file names no subsystems; reactions are grouped by the subsystem or pathway that their identifiers have in BiGG, VMH, KEGG or MetaCyc, so a group may be only a fragment of its pathway.

1. Pyruvate:carbon-dioxide ligase (ADP-forming) (rxn00250_c0), EC 6.4.1.1
   ATP + Pyruvate + H2CO3 → ADP + Phosphate + Oxaloacetate + H+  (cytosol)
   Genes: CCY43349.1

2. (S)-malate:NAD+ oxidoreductase (rxn00248_c0), EC 1.1.1.299, 1.1.1.37
   L-Malate + NAD ⇌ NADH + Oxaloacetate + H+  (cytosol)
   Genes: CCY40098.1 or CCY41559.1

3. acetyl-CoA:oxaloacetate C-acetyltransferase (thioester-hydrolysing) (rxn00256_c0), EC 2.3.3.1, 2.3.3.16, 2.3.3.3
   H2O + Acetyl-CoA + Oxaloacetate → CoA + H+ + Citrate  (cytosol)
   Genes: CCY40479.1

4. citrate hydro-lyase (cis-aconitate-forming) (rxn00974_c0), EC 4.2.1.3, 4.2.1.4
   Citrate ⇌ H2O + cis-Aconitate  (cytosol)
   Genes: CCY40738.1

5. isocitrate hydro-lyase (cis-aconitate-forming) (rxn01388_c0), EC 4.2.1.3
   Isocitrate ⇌ cis-Aconitate + H2O  (cytosol)
   Genes: CCY40738.1

6. (S)-malate hydro-lyase (fumarate-forming) (rxn00799_c0), EC 4.2.1.2
   L-Malate ⇌ H2O + Fumarate  (cytosol)
   Genes: CCY43408.1 or CCY43407.1 or CCY39926.1

7. Isocitrate:NADP+ oxidoreductase (decarboxylating) (rxn01387_c0), EC 1.1.1.42
   Isocitrate + NADP ⇌ NADPH + H+ + Oxalosuccinate  (cytosol)
   Genes: CCY40736.1

8. oxalosuccinate carboxy-lyase (2-oxoglutarate-forming) (rxn00199_c0), EC 1.1.1.42, 4.1.1.-
   Oxalosuccinate + H+ → 2-Oxoglutarate + CO2  (cytosol)
   Genes: CCY40736.1

9. 2-oxoglutarate:ferredoxin oxidoreductase (decarboxylating) (rxn14048_c0), EC 1.2.7.3
   CoA + 2-Oxoglutarate + 2 Oxidizedferredoxin → CO2 + H+ + Succinyl-CoA + 2 Reducedferredoxin  (cytosol)
   Genes: CCY40261.1 or CCY40260.1 or CCY40259.1